Acetobacterium woodii DSM 1030 (klamt-lab/tkivui-metabolic-modeling): Nucleotide Salvage Pathway
Organism: Acetobacterium woodii DSM 1030
24 reactions.
The model file names no subsystems; reactions are grouped by the subsystem or pathway that their identifiers have in BiGG, VMH, KEGG or MetaCyc, so a group may be only a fragment of its pathway.

1. Adenylate kinase, EC 2.7.4.3
   AMP + ATP C10H12N5O13P3 + H+ ⇌ 2 ADP C10H12N5O10P2  (cytosol)

2. Adenosine kinase, EC 2.7.1.74, 2.7.1.20
   Adenosine + ATP C10H12N5O13P3 → ADP C10H12N5O10P2 + AMP + H+  (cytosol)

3. Cytidylate kinase (CMP), EC 2.7.4.25, 2.7.4.14
   ATP C10H12N5O13P3 + CMP + H+ ⇌ ADP C10H12N5O10P2 + CDP C9H12N3O11P2  (cytosol)

4. Nucleoside-diphosphate kinase (ATP:CDP), EC 2.7.4.6
   ATP C10H12N5O13P3 + CDP C9H12N3O11P2 ⇌ ADP C10H12N5O10P2 + CTP C9H12N3O14P3  (cytosol)

5. Ribonucleoside-triphosphate reductase (CTP) (flavodoxin)
   CTP C9H12N3O14P3 + 2 Flavodoxin reduced → DCTP C9H12N3O13P3 + 2 Flavodoxin semi oxidized + H2O  (cytosol)

6. Deoxyadenylate kinase, EC 2.7.4.11, 2.7.4.13, 2.7.4.3
   ATP C10H12N5O13P3 + DAMP + H+ ⇌ ADP C10H12N5O10P2 + DADP C10H12N5O9P2  (cytosol)

7. Nucleoside-diphosphate kinase (ATP:dADP), EC 2.7.4.6
   ATP C10H12N5O13P3 + DADP C10H12N5O9P2 ⇌ ADP C10H12N5O10P2 + DATP C10H12N5O12P3  (cytosol)

8. Deoxyuridine kinase (ATP:Deoxyuridine), EC 2.7.1.145, 2.7.1.21
   ATP C10H12N5O13P3 + Deoxyuridine → ADP C10H12N5O10P2 + DUMP + H+  (cytosol)

9. Thymidylate synthase, EC 2.1.1.45
   DUMP + 5,10-Methylenetetrahydrofolate → 7,8-Dihydrofolate + DTMP  (cytosol)

10. DTMP kinase, EC 2.7.4.13, 2.7.4.12, 2.7.4.9
   ATP C10H12N5O13P3 + DTMP + H+ ⇌ ADP C10H12N5O10P2 + DTDP C10H13N2O11P2  (cytosol)

11. Nucleoside-diphosphate kinase (ATP:dTDP), EC 2.7.4.6
   ATP C10H12N5O13P3 + DTDP C10H13N2O11P2 ⇌ ADP C10H12N5O10P2 + DTTP C10H13N2O14P3  (cytosol)

12. Deoxyuridine phosphorylase, EC 2.4.2.3, 2.4.2.1, 2.4.2.4, 2.4.2.2
   Deoxyuridine + Phosphate ⇌ 2-Deoxy-D-ribose 1-phosphate + Uracil  (cytosol)

13. Purine-nucleoside phosphorylase (Deoxyadenosine), EC 2.4.2.1
   Deoxyadenosine + Phosphate ⇌ 2-Deoxy-D-ribose 1-phosphate + Adenine  (cytosol)

14. Purine-nucleoside phosphorylase (Adenosine), EC 2.4.2.1
   Adenosine + Phosphate ⇌ Adenine + Alpha-D-Ribose 1-phosphate  (cytosol)

15. Pyrimidine-nucleoside phosphorylase (uracil), EC 2.4.2.3, 2.4.2.2
   Phosphate + Uridine ⇌ Alpha-D-Ribose 1-phosphate + Uracil  (cytosol)

16. Guanylate kinase (GMP:ATP), EC 2.7.4.8
   ATP C10H12N5O13P3 + GMP + H+ ⇌ ADP C10H12N5O10P2 + GDP C10H12N5O11P2  (cytosol)

17. Nucleoside-diphosphate kinase (ATP:GDP), EC 2.7.4.6
   ATP C10H12N5O13P3 + GDP C10H12N5O11P2 ⇌ ADP C10H12N5O10P2 + GTP C10H12N5O14P3  (cytosol)

18. Nicotinate-nucleotide adenylyltransferase, EC 2.7.7.18, 2.7.7.1
   ATP C10H12N5O13P3 + Nicotinate D-ribonucleotide ⇌ Deamino-NAD+ + Diphosphate  (cytosol)

19. 5'-nucleotidase (UMP), EC 3.1.3.5
   H2O + UMP → Phosphate + Uridine  (cytosol)

20. 5'-nucleotidase (dAMP), EC 3.1.3.5, 3.1.3.89
   DAMP + H2O → Deoxyadenosine + Phosphate  (cytosol)

21. Ribonucleoside-triphosphate reductase (ATP) (flavodoxin)
   ATP C10H12N5O13P3 + 2 Flavodoxin reduced → DATP C10H12N5O12P3 + 2 Flavodoxin semi oxidized + H2O  (cytosol)

22. Ribonucleoside-triphosphate reductase (GTP) (flavodoxin)
   2 Flavodoxin reduced + GTP C10H12N5O14P3 → DGTP C10H12N5O13P3 + 2 Flavodoxin semi oxidized + H2O  (cytosol)

23. UMP kinase, EC 2.7.4.4, 2.7.4.22, 2.7.4.14
   ATP C10H12N5O13P3 + UMP + H+ ⇌ ADP C10H12N5O10P2 + UDP C9H11N2O12P2  (cytosol)

24. Nucleoside-diphosphate kinase (ATP:UDP), EC 2.7.4.6
   ATP C10H12N5O13P3 + UDP C9H11N2O12P2 ⇌ ADP C10H12N5O10P2 + UTP C9H11N2O15P3  (cytosol)